Cardiolipin Biosynthesis CL(18:2(9Z,12Z)/22:6(4Z,7Z,10Z,13Z,16Z,19Z)/16:0/16:0) (SMP0255736)

Organism: Homo sapiens
Category: Metabolite Pathway / Metabolic

Summary:
Cardiolipin (CL) is an important component of the inner mitochondrial membrane where it constitutes about 20% of the total lipid composition. It is essential for the optimal function of numerous enzymes that are involved in mitochondrial energy metabolism (Wikipedia). Cardiolipin biosynthesis occurs mainly in the mitochondria, but there also exists an alternative synthesis route for CDP-diacylglycerol that takes place in the endoplasmic reticulum. This second route may supplement this pathway. All membrane-localized enzymes are coloured dark green in the image. First, dihydroxyacetone phosphate (or glycerone phosphate) from glycolysis is used by the cytosolic enzyme glycerol-3-phosphate dehydrogenase [NAD(+)] to synthesize sn-glycerol 3-phosphate. Second, the mitochondrial outer membrane enzyme glycerol-3-phosphate acyltransferase esterifies an acyl-group to the sn-1 position of sn-glycerol 3-phosphate to form 1-acyl-sn-glycerol 3-phosphate (lysophosphatidic acid or LPA). Third, the enzyme 1-acyl-sn-glycerol-3-phosphate acyltransferase converts LPA into phosphatidic acid (PA or 1,2-diacyl-sn-glycerol 3-phosphate) by esterifying an acyl-group to the sn-2 position of the glycerol backbone. PA is then transferred to the inner mitochondrial membrane to continue cardiolipin synthesis. Fourth, magnesium-dependent phosphatidate cytidylyltransferase catalyzes the conversion of PA into CDP-diacylglycerol. Fifth, CDP-diacylglycerol--glycerol-3-phosphate 3-phosphatidyltransferase synthesizes phosphatidylglycerophosphate (PGP). Sixth, phosphatidylglycerophosphatase and protein-tyrosine phosphatase dephosphorylates PGP to form phosphatidylglycerol (PG). Last, cardiolipin synthase catalyzes the synthesis of cardiolipin by transferring a phosphatidyl group from a second CDP-diacylglycerol to PG. It requires a divalent metal cation cofactor.

References:
PMID 16678169, PMID 21173190, PMID 22409430, PMID 16460752, PMID 24549054, PMID 7772607, PMID 14702039, PMID 17974005